TBepimetabat4163Balanced (celawson87/reverseEcology): genome-scale metabolic model of an organism or community that the file does not name
File TBepimetabat4163Balanced.xml in the GitHub repository celawson87/reverseEcology.

The model has 429 reactions, 559 metabolites and 285 genes. Metabolites by compartment: cytoplasm 540, extracellular 19.

Subsystems (reactions, genes):
- mycolic acid synthesis|Fatty Acid Biosynthesis FASII: 52, 16
- Fatty Acid Biosynthesis FASII: 27, 1
- Recycling of Peptidoglycan Amino Acids|Protein degradation: 18, 2
- Glycerolipid and Glycerophospholipid Metabolism in Bacteria: 13, 1
- Isoleucine degradation|Acetyl-CoA fermentation to Butyrate|Valine degradation|n-Phenylalkanoic acid degradation|Polyhydroxybutyrate metabolism: 10, 1
- Anaerobic benzoate metabolism|Isoleucine degradation|Acetyl-CoA fermentation to Butyrate|Polyhydroxybutyrate metabolism|Fatty acid degradation regulons|Butanol Biosynthesis|Carbonate Biomineralization|n-Phenylalkanoic acid degradation|Valine degradation: 9, 8
- Isobutyryl-CoA to Propionyl-CoA Module|Isoleucine degradation|Branched chain amino acid degradation regulons: 8, 4
- Purine conversions: 8, 4
- polyprenyl synthesis|Nonmevalonate Branch of Isoprenoid Biosynthesis|Isoprenoid Biosynthesis: 7, 4
- Alkanesulfonate assimilation|Alkanesulfonates Utilization: 7, 1
- Methylglyoxal Metabolism|Glycerolipid and Glycerophospholipid Metabolism in Bacteria|Entner-Doudoroff Pathway|Pyruvate metabolism II: acetyl-CoA, acetogenesis from pyruvate: 6, 4
- Coenzyme A Biosynthesis: 6, 4
- Coenzyme A Biosynthesis|Branched-Chain Amino Acid Biosynthesis: 6, 1
- TCA Cycle: 5, 3
- Pterin metabolism|Methanopterin biosynthesis2|tRNA modification Archaea Henri|Folate Biosynthesis|Queuosine-Archaeosine Biosynthesis|Folate Biosynthesis (Phoenix Copy)|Zinc regulated enzymes|Pterin metabolism 3: 5, 1
- Reactions with no subsystem: 5, 7
- Auxin biosynthesis|Tryptophan synthesis: 5, 4
- De Novo Purine Biosynthesis: 5, 5
- Arginine Biosynthesis extended|Arginine Biosynthesis: 5, 4
- Experimental tye|Heme and Siroheme Biosynthesis: 5, 4
- dTDP-rhamnose synthesis|Rhamnose containing glycans|linker unit-arabinogalactan synthesis: 4, 4
- Succinate dehydrogenase: 4, 3
- Fermentations: Lactate|Lactate utilization|Respiratory dehydrogenases 1|Fermentations: Mixed acid: 4, 2
- Histidine Biosynthesis: 4, 3
- Isobutyryl-CoA to Propionyl-CoA Module|Isoleucine degradation|Acetone Butanol Ethanol Synthesis|Acetyl-CoA fermentation to Butyrate|Valine degradation: 3, 17
- ABC transporter branched-chain amino acid (TC 3.A.1.4.1): 3, 6
- YgfZ|TCA Cycle|Succinate dehydrogenase|Serine-glyoxylate cycle: 3, 1
- Common Pathway For Synthesis of Aromatic Compounds (DAHP synthase to chorismate)|Chorismate Synthesis: 3, 3
- Auxin biosynthesis|Aromatic amino acid degradation: 3, 1
- Threonine and Homoserine Biosynthesis|Methionine Biosynthesis: 3, 2
- Branched-Chain Amino Acid Biosynthesis|Leucine Biosynthesis: 3, 2
- Glycolysis and Gluconeogenesis, including Archaeal enzymes|Formaldehyde assimilation: Ribulose monophosphate pathway|Glycolysis and Gluconeogenesis|Sucrose Metabolism: 3, 1
- Branched-Chain Amino Acid Biosynthesis: 3, 2
- NAD and NADP cofactor biosynthesis global: 3, 2
- Pyruvate Alanine Serine Interconversions: 3, 2
- Aminotransferases:Aromatic Pathway and More, A work in progress|Histidine Biosynthesis|Homogentisate pathway of aromatic compound degradation: 3, 1
- Protein Acetylation and Deacetylation in Bacteria|Methylcitrate cycle|Ketoisovalerate oxidoreductase|Pyruvate metabolism II: acetyl-CoA, acetogenesis from pyruvate: 3, 1
- MLST|Purine conversions: 3, 1
- De Novo Pyrimidine Synthesis|YgfZ: 3, 1
- Methionine Biosynthesis: 3, 3
- Purine Utilization|Hydantoin metabolism: 3, 2
- Sulfate assimilation|Methionine Biosynthesis: 2, 1
- Phosphate metabolism|NAD and NADP cofactor biosynthesis global: 2, 3
- Proline Synthesis|A Hypothetical Protein Related to Proline Metabolism|Proline, 4-hydroxyproline uptake and utilization: 2, 1
- YgfZ|De Novo Purine Biosynthesis: 2, 2
- Fermentations: Lactate|Pentose phosphate pathway|Sugar utilization in Thermotoga|Formaldehyde assimilation: Ribulose monophosphate pathway|Glycolysis and Gluconeogenesis|Entner-Doudoroff Pathway: 2, 1
- De Novo Pyrimidine Synthesis: 2, 2
- Creatine and Creatinine Degradation|pyrimidine conversions: 2, 1
- YgfZ|Methionine Biosynthesis|5-FCL-like protein|Acetyl-CoA pathway of CO2 fixation|One-carbon metabolism by tetrahydropterines|Serine-glyoxylate cycle: 2, 1
- Threonine and Homoserine Biosynthesis: 2, 1
- Threonine and Homoserine Biosynthesis|Phenylalanine synthesis|Proline, 4-hydroxyproline uptake and utilization|Aminotransferases:Aromatic Pathway and More, A work in progress|Glutamine, Glutamate, Aspartate and Asparagine Biosynthesis: 2, 1
- NAD and NADP cofactor biosynthesis global|NAD regulation: 2, 2
- Folate Biosynthesis|Folate Biosynthesis (Phoenix Copy)|YgfZ: 2, 1
- Polyprenyl Diphosphate Biosynthesis|Isoprenoid Biosynthesis: 2, 1
- Terminal cytochrome C oxidases|Terminal cytochrome C oxidases copy: 2, 1
- pyrimidine conversions: 2, 1
- Glycerolipid and Glycerophospholipid Metabolism in Bacteria|Glutaredoxins|Glycerol and Glycerol-3-phosphate Uptake and Utilization: 2, 1
- Fermentations: Lactate|Acetone Butanol Ethanol Synthesis|Glycerolipid and Glycerophospholipid Metabolism in Bacteria|Fermentations: Mixed acid: 2, 2
- De Novo Purine Biosynthesis|Purine conversions: 2, 1
- Pseudomonas quinolone signal PQS|Chorismate: Intermediate for synthesis of PAPA antibiotics, PABA, anthranilate, 3-hydroxyanthranilate and more.|Tryptophan synthesis: 2, 1
- Branched-Chain Amino Acid Biosynthesis|Acetoin, butanediol metabolism: 2, 2
- Phosphate metabolism: 2, 1
- Inorganic Sulfur Assimilation|Cysteine Biosynthesis: 2, 1
- Glycine and Serine Utilization|Serine Biosynthesis|Pyridoxin (Vitamin B6) Biosynthesis|Aminotransferases:Aromatic Pathway and More, A work in progress: 2, 1
- Lysine Biosynthesis DAP Pathway: 2, 2
- Peptidoglycan Biosynthesis|Peptidoglycan Biosynthesis 2: 2, 1
- Lysine Biosynthesis DAP Pathway|Threonine and Homoserine Biosynthesis: 2, 2
- Threonine degradation|Glycine Biosynthesis: 1, 1
- Dehydrogenase complexes|Protein degradation: 1, 2
- Lactose and Galactose Uptake and Utilization|Galactosylceramide and Sulfatide metabolism: 1, 1
- Glyoxylate bypass: 1, 1
- Nonmevalonate Branch of Isoprenoid Biosynthesis|Pyridoxin (Vitamin B6) Biosynthesis|Isoprenoid Biosynthesis: 1, 1
- Dehydrogenase complexes|Glycolysis and Gluconeogenesis, including Archaeal enzymes|Glycolysis and Gluconeogenesis|Entner-Doudoroff Pathway|Serine-glyoxylate cycle: 1, 1
- Glycine and Serine Utilization|Serine Biosynthesis|Pyridoxin (Vitamin B6) Biosynthesis: 1, 1
- High affinity phosphate transporter and control of PHO regulon|P uptake (cyanobacteria)|Phosphate metabolism: 1, 4
- Quinolinic acid and its derivatives|YgfZ|Cobalt-zinc-cadmium resistance|NAD and NADP cofactor biosynthesis global|NAD regulation: 1, 1
- Respiratory Complex I: 1, 8
- Glutamine, Glutamate, Aspartate and Asparagine Biosynthesis: 1, 1
- Alanine biosynthesis|YgfZ|tRNA modification Bacteria|mcm5s2U biosynthesis in tRNA|Flavohaemoglobin|mnm5U34 biosynthesis bacteria|Fe-cluster assembly|tRNA modification yeast cytoplasmic|tRNA modification Archaea: 1, 2
- Arginine Biosynthesis extended: 1, 1
- Glycerol and Glycerol-3-phosphate Uptake and Utilization: 1, 3
- Inorganic Sulfur Assimilation|Sulfate assimilation: 1, 2
- Hyperosmotic potassium uptake|Potassium homeostasis: 1, 2
- Alpha-acetolactate operon|Murein hydrolase regulation and cell death|Acetoin, butanediol metabolism: 1, 1
- UDP-N-acetylmuramate from Fructose-6-phosphate Biosynthesis|Formaldehyde assimilation: Ribulose monophosphate pathway|Sialic Acid Metabolism: 1, 1
- Methylglyoxal Metabolism|Glutathione-regulated potassium-efflux system and associated functions|Cobalt-zinc-cadmium resistance|Glutathione: Non-redox reactions: 1, 1
- Alanine biosynthesis|Pyruvate Alanine Serine Interconversions: 1, 1
- Tryptophan synthesis: 1, 1
- Teichoic and lipoteichoic acids biosynthesis: 1, 1
- Protein Acetylation and Deacetylation in Bacteria|Methylcitrate cycle|Propionate-CoA to Succinate Module: 1, 1
- Folate Biosynthesis|Folate Biosynthesis (Phoenix Copy)|Pentose phosphate pathway: 1, 1
- Stringent Response, (p)ppGpp metabolism: 1, 1
- Common Pathway For Synthesis of Aromatic Compounds (DAHP synthase to chorismate)|Chorismate Synthesis|Quinate degradation: 1, 1
- Lysine Biosynthesis DAP Pathway|Arginine Biosynthesis extended: 1, 1
- Biogenesis of c-type cytochromes|YgfZ|TCA Cycle|Glyoxylate bypass|Homogentisate pathway of aromatic compound degradation|Glyoxylate Synthesis|Propionate-CoA to Succinate Module|Serine-glyoxylate cycle: 1, 1
- Folate Biosynthesis|Folate Biosynthesis (Phoenix Copy)|Nucleoside triphosphate pyrophosphohydrolase MazG: 1, 1
- Glutamine, Glutamate, Aspartate and Asparagine Biosynthesis|Ammonia assimilation: 1, 2
- Pyridoxin (Vitamin B6) Biosynthesis: 1, 2
- De Novo Pyrimidine Synthesis|pyrimidine conversions: 1, 2
- Proline Synthesis|YgfZ|Proline, 4-hydroxyproline uptake and utilization: 1, 1
- Folate Biosynthesis|Folate Biosynthesis (Phoenix Copy)|5-FCL-like protein|One-carbon metabolism by tetrahydropterines|Serine-glyoxylate cycle: 1, 1
- Formate dehydrogenase|Formate hydrogenase|Bacterial cyanide production and tolerance mechanisms: 1, 1
- Ribosome biogenesis bacterial|tRNA modification Bacteria|rRNA modification Bacteria: 1, 2
- Glycine reductase, sarcosine reductase and betaine reductase: 1, 2
- Common Pathway For Synthesis of Aromatic Compounds (DAHP synthase to chorismate)|Chorismate Synthesis|YgfZ: 1, 1
- Inorganic Sulfur Assimilation|Sulfate assimilation|Cysteine Biosynthesis: 1, 2
- UDP-N-acetylmuramate from Fructose-6-phosphate Biosynthesis|Sialic Acid Metabolism: 1, 1
- Dehydrogenase complexes|Methionine Degradation|Pyruvate metabolism II: acetyl-CoA, acetogenesis from pyruvate: 1, 2
- Ammonia assimilation: 1, 1
- Glycolysis and Gluconeogenesis, including Archaeal enzymes|Calvin-Benson cycle: 1, 1
- Perosamine Synthesis Vibrio|Colanic acid biosynthesis: 1, 1
- Peptidoglycan Biosynthesis|Methicillin resistance in Staphylococci|Peptidoglycan Biosynthesis 2: 1, 1
- Staphylococcal pathogenicity islands SaPI|Purine conversions: 1, 1
- Calvin-Benson cycle|Pyridoxin (Vitamin B6) Biosynthesis|Glutaredoxins|Redox-dependent regulation of nucleus processes|Glycolysis and Gluconeogenesis|Entner-Doudoroff Pathway: 1, 1
- F0F1-type ATP synthase: 1, 4
- Dimethylarginine metabolism: 1, 1
- Proline Synthesis|Proline, 4-hydroxyproline uptake and utilization: 1, 1
- De Novo Pyrimidine Synthesis|Allantoin degradation|YgfZ|Zinc regulated enzymes: 1, 1
- MLST|Glycerolipid and Glycerophospholipid Metabolism in Bacteria|Dihydroxyacetone kinases|Glycerol and Glycerol-3-phosphate Uptake and Utilization: 1, 1
- Transport of Manganese: 1, 1
- Glycine and Serine Utilization|Serine Biosynthesis|Glycine cleavage system|Serine-glyoxylate cycle|Glycine Biosynthesis|Folate Biosynthesis|Flavohaemoglobin|Photorespiration (oxidative C2 cycle)|Folate Biosynthesis (Phoenix Copy)|5-FCL-like protein: 1, 1
- One-carbon metabolism by tetrahydropterines|Serine-glyoxylate cycle: 1, 1
- Nonmevalonate Branch of Isoprenoid Biosynthesis|Isoprenoid Biosynthesis: 1, 1
- Riboflavin, FMN and FAD metabolism: 1, 1
- Transport of Zinc: 1, 2
- Putrescine utilization pathways: 1, 1
- D-Sorbitol(D-Glucitol) and L-Sorbose Utilization|Dihydroxyacetone kinases|Ribitol, Xylitol, Arabitol, Mannitol and Sorbitol utilization: 1, 1
- Glyoxylate bypass|Glyoxylate Synthesis: 1, 1
- Folate Biosynthesis|Folate Biosynthesis (Phoenix Copy)|YgfZ|Methanopterin biosynthesis2|Pterin metabolism 3: 1, 1
- Dehydrogenase complexes|TCA Cycle|Serine-glyoxylate cycle: 1, 2
- Fructose utilization: 1, 1
- Cyanate hydrolysis|Zinc regulated enzymes|CO2 uptake, carboxysome|Carboxysome|Bacterial cyanide production and tolerance mechanisms: 1, 1
- Folate Biosynthesis|Folate Biosynthesis (Phoenix Copy): 1, 1
- Di-Inositol-Phosphate biosynthesis: 1, 1
- Chorismate Synthesis|Phenylalanine synthesis: 1, 1
- Propionyl-CoA to Succinyl-CoA Module|Serine-glyoxylate cycle: 1, 1
- Glycolysis and Gluconeogenesis, including Archaeal enzymes|Calvin-Benson cycle|Glycolysis and Gluconeogenesis: 1, 1
- Folate Biosynthesis|Folate Biosynthesis (Phoenix Copy)|Chorismate: Intermediate for synthesis of PAPA antibiotics, PABA, anthranilate, 3-hydroxyanthranilate and more.|Tryptophan synthesis: 1, 1
- Cryptic ferrous iron transporter EfeUOB: 1, 1
- Ubiquinone Biosynthesis: 1, 1
- Histidine Biosynthesis|Purine conversions: 1, 1
- cAMP signaling in bacteria: 1, 1
- Methionine Biosynthesis|Methionine Degradation: 1, 1
- Leucine Degradation and HMG-CoA Metabolism|Archaeal lipids|Mevalonate Branch of Isoprenoid Biosynthesis|Ketoisovalerate oxidoreductase|Isoprenoid Biosynthesis: 1, 1
- Anaerobic benzoate metabolism|Butanol Biosynthesis|Acetone Butanol Ethanol Synthesis|Acetyl-CoA fermentation to Butyrate|Polyhydroxybutyrate metabolism: 1, 1
- Calvin-Benson cycle|Pentose phosphate pathway|D-ribose utilization|Dihydroxyacetone kinases: 1, 1
- Glycolysis and Gluconeogenesis, including Archaeal enzymes|Threonine and Homoserine Biosynthesis|Entner-Doudoroff Pathway: 1, 2
- Inorganic Sulfur Assimilation|Sulfate assimilation|O-Methyl Phosphoramidate Capsule Modification in Campylobacter|Cysteine Biosynthesis: 1, 1
- De Novo Purine Biosynthesis|Glutathione-regulated potassium-efflux system and associated functions: 1, 1
- Sodium Hydrogen Antiporter: 1, 1
- Thioredoxin-disulfide reductase|Glycine reductase, sarcosine reductase and betaine reductase|pyrimidine conversions|Wyeosine-MimG Biosynthesis: 1, 1
- Polyamine Metabolism|Putrescine utilization pathways: 1, 5
- Peptide methionine sulfoxide reductase: 1, 1
- Pentose phosphate pathway|D-gluconate and ketogluconates metabolism|Sugar utilization in Thermotoga|Formaldehyde assimilation: Ribulose monophosphate pathway|Entner-Doudoroff Pathway: 1, 1
- Biotin biosynthesis: 1, 1
- Protocatechuate branch of beta-ketoadipate pathway|Chloroaromatic degradation pathway|Catechol branch of beta-ketoadipate pathway: 1, 1
- Arginine Deiminase Pathway|Arginine Biosynthesis extended|Arginine Biosynthesis|Arginine and Ornithine Degradation: 1, 1
- Choline Transport|Choline and Betaine Uptake and Betaine Biosynthesis: 1, 1
- Alginate metabolism|Mannose Metabolism|Perosamine Synthesis Vibrio: 1, 1
- Glycolysis and Gluconeogenesis, including Archaeal enzymes|Calvin-Benson cycle|YgfZ|Glycolysis and Gluconeogenesis|Entner-Doudoroff Pathway: 1, 1
- Glycolysis and Gluconeogenesis, including Archaeal enzymes|Calvin-Benson cycle|MLST|Dihydroxyacetone kinases|Glycolysis and Gluconeogenesis: 1, 1
- Glycine and Serine Utilization|Serine Biosynthesis: 1, 3
- Pentose phosphate pathway|Sugar utilization in Thermotoga|Entner-Doudoroff Pathway: 1, 1
- polyprenyl synthesis|Nonmevalonate Branch of Isoprenoid Biosynthesis|Teichoic and lipoteichoic acids biosynthesis|Isoprenoid Biosynthesis: 1, 1
- Polyamine Metabolism|Arginine and Ornithine Degradation: 1, 1